One subsystem of Lactobacillus uvarum DSM 19971 (Tjmoutinho/Lactobacillus), a genome-scale metabolic model of Liquorilactobacillus uvarum DSM 19971: 7 reactions and 8 genes.
The model file names no subsystems; reactions are grouped by the subsystem or pathway that their identifiers have in BiGG, VMH, KEGG or MetaCyc, so a group may be only a fragment of its pathway.

1. (R)-Glycerate:NAD+ oxidoreductase, EC 1.1.1.60
   NAD + Glycerate <=> NADH + H+ + Tartronate semialdehyde  (cytosol)
   Genes: 1423812_._3_._peg_._2293 or 1423812_._3_._peg_._2293

2. (R)-Glycerate:NADP+ oxidoreductase, EC 1.1.1.60
   NADP + Glycerate <=> NADPH + H+ + Tartronate semialdehyde  (cytosol)
   Genes: 1423812_._3_._peg_._2293 or 1423812_._3_._peg_._2293

3. Glycolate:NADP+ oxidoreductase, EC 1.1.1.26, 1.1.1.79
   NADP + Glycolate <=> NADPH + Glyoxalate + H+  (cytosol)
   Genes: 1423812_._3_._peg_._737 and 1423812_._3_._peg_._737

4. Glycolate:NAD+ oxidoreductase, EC 1.1.1.26, 1.1.1.29, 1.1.99.14
   NAD + Glycolate <=> NADH + Glyoxalate + H+  (cytosol)
   Genes: (1423812_._3_._peg_._737 and 1423812_._3_._peg_._737) or 1423812_._3_._peg_._737

5. 2-oxoglutarate:glyoxylate succinaldehydetransferase (decarboxylating), EC 2.2.1.5
   CO2 + 2-Hydroxy-3-oxoadipate <=> 2-Oxoglutarate + Glyoxalate + H+  (cytosol)
   Genes: 1423812_._3_._peg_._230

6. glycine synthase, EC 1.4.4.2, 1.8.1.4, 2.1.2.10
   NAD + Glycine + Tetrahydrofolate <=> NADH + CO2 + NH3 + 5-10-Methylenetetrahydrofolate  (cytosol)
   Genes: 1423812_._3_._peg_._1377

7. hydroxypyruvate carboxy-lyase (glycolaldehyde-forming), EC 4.1.1.40
   H+ + Hydroxypyruvate <=> CO2 + Glycolaldehyde  (cytosol)
   Genes: 1423812_._3_._peg_._1122 or 1423812_._3_._peg_._1687 or 1423812_._3_._peg_._314 or 1423812_._3_._peg_._648

Subsystem: Glyoxylate and dicarboxylate metabolism